Histidine metabolism in Oxalobacter formigenes OXCC13
Subsystem of AGORA 1.03 Oxalobacter formigenes OXCC13, a genome-scale metabolic model of Oxalobacter formigenes OXCC13. It holds 12 reactions and 14 genes.

1. ATP phosphoribosyltransferase, EC 2.4.2.17
   ATP + 5-Phospho-alpha-D-ribose 1-diphosphate -> Diphosphate + 1-(5-Phosphoribosyl)-ATP  (cytosol)
   Genes: 556269.4.peg.1047 or 556269.4.peg.1367

2. phosphoribosyl-ATP pyrophosphatase, EC 3.6.1.31
   H2O + 1-(5-Phosphoribosyl)-ATP -> H+ + Diphosphate + 1-(5-Phosphoribosyl)-AMP  (cytosol)
   Genes: 556269.4.peg.1039 and 556269.4.peg.1040

3. phosphoribosyl-AMP cyclohydrolase, EC 3.5.4.19
   H2O + 1-(5-Phosphoribosyl)-AMP -> 1-(5-Phosphoribosyl)-5-[(5-phosphoribosylamino)methylideneamino]imidazole-4-carboxamide  (cytosol)
   Genes: 556269.4.peg.1039 and 556269.4.peg.1040

4. 1-(5-phosphoribosyl)-5-[(5-phosphoribosylamino)methylideneamino)imidazole-4-carboxamide isomerase, EC 5.3.1.16
   1-(5-Phosphoribosyl)-5-[(5-phosphoribosylamino)methylideneamino]imidazole-4-carboxamide <-> 5-[(5-phospho-1-deoxyribulos-1-ylamino)methylideneamino]-1-(5-phosphoribosyl)imidazole-4-carboxamide  (cytosol)
   Genes: 556269.4.peg.1042

5. Imidazole-glycerol-3-phosphate synthase, EC 2.4.2.-, 4.1.3.-, 4.3.2.
   L-glutamine + 5-[(5-phospho-1-deoxyribulos-1-ylamino)methylideneamino]-1-(5-phosphoribosyl)imidazole-4-carboxamide -> 5-Amino-1-(5-Phospho-D-ribosyl)imidazole-4-carboxamide + D-erythro-1-(Imidazol-4-yl)glycerol 3-phosphate + L-glutamate(1-) + H+  (cytosol)
   Genes: 556269.4.peg.1014 or 556269.4.peg.1043 or 556269.4.peg.174 or 556269.4.peg.2197

6. imidazoleglycerol-phosphate dehydratase, EC 4.2.1.19
   D-erythro-1-(Imidazol-4-yl)glycerol 3-phosphate -> H2O + 3-(Imidazol-4-yl)-2-oxopropyl phosphate  (cytosol)
   Genes: 556269.4.peg.1044

7. Histidinol-phosphate aminotransferase (EC 2.6.1.9)
   2-Oxoglutarate + L-Histidinol phosphate <-> L-glutamate(1-) + 3-(Imidazol-4-yl)-2-oxopropyl phosphate  (cytosol)
   Genes: 556269.4.peg.1045

8. histidinol-phosphatase, EC 3.1.3.15
   H2O + L-Histidinol phosphate -> L-Histidinol + phosphate  (cytosol)
   Genes: 556269.4.peg.324

9. histidinol dehydrogenase, EC 1.1.1.23
   H2O + L-Histidinol + 2 NAD+ -> 3 H+ + L-histidine + 2 NADH  (cytosol)
   Genes: 556269.4.peg.1046

10. L-histidinol:NAD+ oxidoreductase
   L-Histidinol + NAD+ <-> H+ + L-Histidinal + NADH  (cytosol)
   Genes: 556269.4.peg.1046

11. L-histidinal:NAD+ oxidoreductase
   H2O + L-Histidinal + NAD+ -> 2 H+ + L-histidine + NADH  (cytosol)
   Genes: 556269.4.peg.1046

12. Imidazole Acetaldeyde Dehydrogenase, EC 1.2.1.3
   H2O + imidazole-4-acetaldehyde + NAD+ -> 2 H+ + imidazol-4-ylacetate + NADH  (cytosol)
   Genes: 556269.4.peg.58

Genes: 556269.4.peg.1047, 556269.4.peg.1367, 556269.4.peg.1046, 556269.4.peg.324, 556269.4.peg.1045, 556269.4.peg.1014, 556269.4.peg.1043, 556269.4.peg.174, 556269.4.peg.2197, 556269.4.peg.1044, 556269.4.peg.58, 556269.4.peg.1039, 556269.4.peg.1040, 556269.4.peg.1042